Cardiolipin Biosynthesis CL(18:1(9Z)/22:5(7Z,10Z,13Z,16Z,19Z)/20:5(5Z,8Z,11Z,14Z,17Z)/20:4(5Z,8Z,11Z,14Z)) (PW299327)

Organism: Mus musculus
Category: Metabolic
Propagated by homology from PW217906

Reactions among these elements
1. Dihydroxyacetone phosphate + NADH => Glycerol 3-phosphate + NAD; enzyme: Glycerol-3-phosphate dehydrogenase [NAD(+)], cytoplasmic (Gpd1)
2. Oleoyl-CoA + Glycerol 3-phosphate => Coenzyme A + LysoPA(18:1(9Z)/0:0); enzyme: Glycerol-3-phosphate acyltransferase (Gpam), glycerol-3-phosphate acyltransferase
3. LysoPA(18:1(9Z)/0:0) + Clupanodonoyl-CoA => PA(18:1(9Z)/22:5(7Z,10Z,13Z,16Z,19Z)) + Coenzyme A; enzyme: 1-Acyl-sn-glycerol-3-phosphate acyltransferase epsilon (Agpat5)
4. Cytidine triphosphate + PA(18:1(9Z)/22:5(7Z,10Z,13Z,16Z,19Z)) => Pyrophosphate + CDP-DG(18:1(9Z)/22:5(7Z,10Z,13Z,16Z,19Z)); enzyme: Phosphatidate cytidylyltransferase 2 (Cds2)
5. CDP-DG(18:1(9Z)/22:5(7Z,10Z,13Z,16Z,19Z)) + Glycerol 3-phosphate => PGP(18:1(9Z)/22:5(7Z,10Z,13Z,16Z,19Z)) + Cytidine monophosphate; enzyme: CDP-diacylglycerol--glycerol-3-phosphate 3-phosphatidyltransferase, mitochondrial (Pgs1)

Proteins
Glycerol-3-phosphate dehydrogenase [NAD(+)], cytoplasmic (Gpd1, P13707); Glycerol-3-phosphate dehydrogenase [NAD(+)], cytoplasmic (Gpd1, Q5DTS5); 1-Acyl-sn-glycerol-3-phosphate acyltransferase epsilon (Agpat5, Q9D1E8); 1-acyl-sn-glycerol-3-phosphate acyltransferase epsilon (Agpat5, Q8CGN6); Phosphatidate cytidylyltransferase 2 (Cds2, Q99L43); Phosphatidate cytidylyltransferase 2 (Cds2, Q6NSU1); CDP-diacylglycerol--glycerol-3-phosphate 3-phosphatidyltransferase, mitochondrial (Pgs1, Q8BHF7); CDP-diacylglycerol--glycerol-3-phosphate 3-phosphatidyltransferase, mitochondrial (Pgs1, Q8R4R7); Phosphatidylglycerophosphatase and protein-tyrosine phosphatase 1 (Ptpmt1, Q66GT5); Phosphatidylglycerophosphatase and protein-tyrosine phosphatase 1 (Ptpmt1, Q9D622); Glycerol-3-phosphate acyltransferase; Cardiolipin synthase

Genes in the diagram
Gpam, Crls1

Metabolites
CDP-DG(18:1(9Z)/22:5(7Z,10Z,13Z,16Z,19Z)); Clupanodonoyl-CoA; Coenzyme A; Cytidine monophosphate; Cytidine triphosphate; Dihydroxyacetone phosphate; Glycerol 3-phosphate; Hydrogen Ion; LysoPA(18:1(9Z)/0:0); NAD; NADH; Oleoyl-CoA; PA(18:1(9Z)/22:5(7Z,10Z,13Z,16Z,19Z)); PG(16:0/16:0); PGP(18:1(9Z)/22:5(7Z,10Z,13Z,16Z,19Z)); Phosphate; Pyrophosphate; Water

Summary
Cardiolipin (CL) is an important component of the inner mitochondrial membrane where it constitutes about 20% of the total lipid composition. It is essential for the optimal function of numerous enzymes that are involved in mitochondrial energy metabolism (Wikipedia). Cardiolipin biosynthesis occurs mainly in the mitochondria, but there also exists an alternative synthesis route for CDP-diacylglycerol that takes place in the endoplasmic reticulum. This second route may supplement this pathway. All membrane-localized enzymes are coloured dark green in the image. First, dihydroxyacetone phosphate (or glycerone phosphate) from glycolysis is used by the cytosolic enzyme glycerol-3-phosphate dehydrogenase [NAD(+)] to synthesize sn-glycerol 3-phosphate. Second, the mitochondrial outer membrane enzyme glycerol-3-phosphate acyltransferase esterifies an acyl-group to the sn-1 position of sn-glycerol 3-phosphate to form 1-acyl-sn-glycerol 3-phosphate (lysophosphatidic acid or LPA). Third, the enzyme 1-acyl-sn-glycerol-3-phosphate acyltransferase converts LPA into phosphatidic acid (PA or 1,2-diacyl-sn-glycerol 3-phosphate) by esterifying an acyl-group to the sn-2 position of the glycerol backbone. PA is then transferred to the inner mitochondrial membrane to continue cardiolipin synthesis. Fourth, magnesium-dependent phosphatidate cytidylyltransferase catalyzes the conversion of PA into CDP-diacylglycerol. Fifth, CDP-diacylglycerol--glycerol-3-phosphate 3-phosphatidyltransferase synthesizes phosphatidylglycerophosphate (PGP). Sixth, phosphatidylglycerophosphatase and protein-tyrosine phosphatase dephosphorylates PGP to form phosphatidylglycerol (PG). Last, cardiolipin synthase catalyzes the synthesis of cardiolipin by transferring a phosphatidyl group from a second CDP-diacylglycerol to PG. It requires a divalent metal cation cofactor.